L-threonine degradation III (to methylglyoxal) in an organism or community that the file does not name
Subsystem of MJR8396C (wtscott31/megasphaera-mjr8396c-gem), a genome-scale metabolic model of an organism or community that the file does not name. It holds 5 reactions and 3 genes.

- NAD + L-Threonine => H+ + NADH + L-2-Amino-acetoacetate in the cytosol. L-Threonine:NAD+ oxidoreductase (EC 1.1.1.103), encoded by KQ958206_1_190.
- H2O + O2 + Tyramine => H2O2 + NH3 + 4-Hydroxyphenylacetaldehyde in the cytosol. Tyramine:oxygen oxidoreductase(deaminating)(flavin-containing) (EC 1.4.3.4), encoded by KQ958202_1_55 or KQ958206_1_212.
- H2O + O2 + Aminoacetone => H2O2 + NH3 + 2-Oxopropanal in the cytosol. Aminoacetone:oxygen oxidoreductase(deaminating)(flavin-containing) (EC 1.4.3.4), encoded by KQ958202_1_55 or KQ958206_1_212.
- H2O + O2 + Phenethylamine => H2O2 + NH3 + alpha-Tolualdehyde in the cytosol. Phenethylamine:oxygen oxidoreductase (deaminating) (EC 1.4.3.4), encoded by KQ958202_1_55 or KQ958206_1_212.
- H2O + O2 + Dopamine => H2O2 + NH3 + Protocatechuatealdehyde in the cytosol. 4-(2-Aminoethyl)-1,2-benzenediol:oxygen oxidoreductase(deaminating)(flavin-containing) (EC 1.4.3.4), encoded by KQ958202_1_55 or KQ958206_1_212.

Genes: KQ958206_1_190, KQ958202_1_55, KQ958206_1_212